One subsystem of Bacteroides uniformis ATCC 8492 (zimmmermann-kogadeeva-group/GEMsembler), a genome-scale metabolic model of Bacteroides uniformis ATCC 8492: 14 reactions and 16 genes.

reaction | equation | compartment | EC | gene rule | PMID
ATP phosphoribosyltransferase | ATP + 5-Phospho-alpha-D-ribose 1-diphosphate -> Diphosphate + 1-(5-Phosphoribosyl)-ATP | cytoplasm | 2.4.2.17 | 411479.10.peg.4008 | -
phosphoribosyl-ATP pyrophosphatase | H2O + 1-(5-Phosphoribosyl)-ATP -> H+ + Diphosphate + 1-(5-Phosphoribosyl)-AMP | cytoplasm | 3.6.1.31 | 411479.1.peg.3814 | -
phosphoribosyl-AMP cyclohydrolase | H2O + 1-(5-Phosphoribosyl)-AMP -> 1-(5-Phosphoribosyl)-5-[(5-phosphoribosylamino)methylideneamino]imidazole-4-carboxamide | cytoplasm | 3.5.4.19 | 411479.1.peg.3814 | -
1-(5-phosphoribosyl)-5-[(5-phosphoribosylamino)methylideneamino)imidazole-4-carboxamide isomerase | 1-(5-Phosphoribosyl)-5-[(5-phosphoribosylamino)methylideneamino]imidazole-4-carboxamide <-> 5-[(5-phospho-1-deoxyribulos-1-ylamino)methylideneamino]-1-(5-phosphoribosyl)imidazole-4-carboxamide | cytoplasm | 5.3.1.16 | 411479.1.peg.3816 | -
Imidazole-glycerol-3-phosphate synthase | L-glutamine + 5-[(5-phospho-1-deoxyribulos-1-ylamino)methylideneamino]-1-(5-phosphoribosyl)imidazole-4-carboxamide -> 5-Amino-1-(5-Phospho-D-ribosyl)imidazole-4-carboxamide + D-erythro-1-(Imidazol-4-yl)glycerol 3-phosphate + L-glutamate(1-) + H+ | cytoplasm | 2.4.2.- | 411479.10.peg.21 or 411479.10.peg.22 or 411479.10.peg.3817 | -
imidazoleglycerol-phosphate dehydratase | D-erythro-1-(Imidazol-4-yl)glycerol 3-phosphate -> H2O + 3-(Imidazol-4-yl)-2-oxopropyl phosphate | cytoplasm | 4.2.1.19 | 411479.10.peg.4004 | -
Histidinol-phosphate aminotransferase (EC 2.6.1.9) | 2-Oxoglutarate + L-Histidinol phosphate <-> L-glutamate(1-) + 3-(Imidazol-4-yl)-2-oxopropyl phosphate | cytoplasm | 2.6.1.9 | 411479.10.peg.1186 or 411479.10.peg.4005 | -
histidinol-phosphatase | H2O + L-Histidinol phosphate -> L-Histidinol + phosphate | cytoplasm | 3.1.3.15 | 411479.10.peg.1594 or 411479.10.peg.31 or 411479.10.peg.4004 | -
histidinol dehydrogenase | H2O + L-Histidinol + 2 NAD+ -> 3 H+ + L-histidine + 2 NADH | cytoplasm | 1.1.1.23 | 411479.10.peg.4006 | -
Histidase | L-histidine -> Ammonium + Urocanate | cytoplasm | 4.3.1.3 | 411479.1.peg.1008 | -
Urocanase | H2O + Urocanate -> 4-Imidazolone-5-propanoate | cytoplasm | 4.2.1.49 | 411479.1.peg.1012 | -
Imidazolonepropionase | 4-Imidazolone-5-propanoate + H2O -> N-Formimidoyl-L-glutamate + H+ | cytoplasm | 3.5.2.7 | 411479.1.peg.1010 | -
L-histidinol:NAD+ oxidoreductase | L-Histidinol + NAD+ <-> H+ + L-Histidinal + NADH | cytoplasm | - | 411479.1.peg.4006 | -
L-histidinal:NAD+ oxidoreductase | H2O + L-Histidinal + NAD+ -> 2 H+ + L-histidine + NADH | cytoplasm | - | 411479.1.peg.4006 | -

Subsystem: Histidine metabolism